# Valine, leucine and isoleucine degradation - Streptococcus dysgalactiae subsp. equisimilis GGS_124
KEGG pathway sds00280
Organism: Streptococcus dysgalactiae subsp. equisimilis GGS_124 (Prokaryotes > Bacteria > Bacilli > Streptococcus)
Derived from the reference map by orthology, which does not show that the pathway is active here.
Class: Metabolism > Amino acid metabolism

## Reactions
* L-Leucine <=> 4-Methyl-2-oxopentanoate. L-Leucine + 2-Oxoglutarate <=> 4-Methyl-2-oxopentanoate + L-Glutamate (R01090, EC 2.6.1.42). Catalysed by branched-chain amino acid aminotransferase: bcaT (SDEG_1170).
* Enzyme N6-(dihydrolipoyl)lysine => Enzyme N6-(lipoyl)lysine. Enzyme N6-(dihydrolipoyl)lysine + NAD+ <=> Enzyme N6-(lipoyl)lysine + NADH + H+ (R07618, EC 1.8.1.4). Catalysed by dihydrolipoyl dehydrogenase: acoL (SDEG_1246).
* 2-Methylacetoacetyl-CoA => Propanoyl-CoA + Acetyl-CoA. Propanoyl-CoA + Acetyl-CoA <=> CoA + 2-Methylacetoacetyl-CoA (R00927, EC 2.3.1.16). Catalysed by acetyl-CoA acyltransferase: SDEG_1597.
* Acetyl-CoA <=> Acetoacetyl-CoA. 2 Acetyl-CoA <=> CoA + Acetoacetyl-CoA (R00238, EC 2.3.1.16, 2.3.1.9). Catalysed by acetyl-CoA C-acetyltransferase: SDEG_0561, atoB (SDEG_1700); acetyl-CoA acyltransferase: SDEG_1597.
* Acetyl-CoA + Acetoacetyl-CoA => (S)-3-Hydroxy-3-methylglutaryl-CoA. (S)-3-Hydroxy-3-methylglutaryl-CoA + CoA <=> Acetyl-CoA + H2O + Acetoacetyl-CoA (R01978, EC 2.3.3.10). Catalysed by hydroxymethylglutaryl-CoA synthase: mvaS2 (SDEG_0843).
* L-Valine <=> 3-Methyl-2-oxobutanoic acid. L-Valine + 2-Oxoglutarate <=> 3-Methyl-2-oxobutanoic acid + L-Glutamate (R01214, EC 2.6.1.42). Catalysed by branched-chain amino acid aminotransferase: bcaT.
* L-Isoleucine <=> (S)-3-Methyl-2-oxopentanoic acid. L-Isoleucine + 2-Oxoglutarate <=> (S)-3-Methyl-2-oxopentanoic acid + L-Glutamate (R02199, EC 2.6.1.42). Catalysed by branched-chain amino acid aminotransferase: bcaT.
